One subsystem of blankName (saracardoso/Metabolic_Models), a genome-scale metabolic model of Homo sapiens: 59 reactions and 22 genes.

reaction | equation | compartment | EC | gene rule | PMID
MAR07335 | CMP-N-acetylneuraminate + l2fn2m2masn -> CMP + H+ + keratan sulfate I biosynthesis, precursor 1 | Golgi apparatus | 2.4.99.6 | ST3GAL4 or ST3GAL3 | -
MAR07336 | keratan sulfate I biosynthesis, precursor 1 + UDP-N-acetylglucosamine -> H+ + keratan sulfate I biosynthesis, precursor 2 + UDP | Golgi apparatus | - | B3GNT7 or B3GNT2 or B4GAT1 or QTGAL or B3GNT4 or B3GNT8 or B3GNT3 | -
MAR07337 | keratan sulfate I biosynthesis, precursor 2 + UDP-galactose -> H+ + keratan sulfate I biosynthesis, precursor 3 + UDP | Golgi apparatus | - | B4GALT1 or B4GALT2 or B4GALT5 or B4GALT3 | -
MAR07338 | keratan sulfate I biosynthesis, precursor 3 + UDP-N-acetylglucosamine -> H+ + keratan sulfate I biosynthesis, precursor 4 + UDP | Golgi apparatus | - | B3GNT7 or B3GNT2 or B4GAT1 or QTGAL or B3GNT4 or B3GNT8 or B3GNT3 | -
MAR07339 | keratan sulfate I biosynthesis, precursor 4 + PAPS -> H+ + keratan sulfate I biosynthesis, precursor 5 + PAP | Golgi apparatus | 2.8.2.- | CHST5 or CHST4 or CHST2 or CHST6 | -
MAR07340 | keratan sulfate I biosynthesis, precursor 5 + UDP-galactose -> H+ + keratan sulfate I biosynthesis, precursor 6 + UDP | Golgi apparatus | - | B4GALT1 or B4GALT2 or B4GALT5 or B4GALT3 | -
MAR07341 | keratan sulfate I biosynthesis, precursor 6 + UDP-N-acetylglucosamine -> H+ + keratan sulfate I biosynthesis, precursor 7 + UDP | Golgi apparatus | - | B3GNT7 or B3GNT2 or B4GAT1 or QTGAL or B3GNT4 or B3GNT8 or B3GNT3 | -
MAR07342 | keratan sulfate I biosynthesis, precursor 7 + PAPS -> H+ + keratan sulfate I biosynthesis, precursor 8 + PAP | Golgi apparatus | 2.8.2.- | CHST5 or CHST4 or CHST2 or CHST6 | -
MAR07343 | keratan sulfate I biosynthesis, precursor 8 + UDP-galactose -> H+ + keratan sulfate I biosynthesis, precursor 9 + UDP | Golgi apparatus | - | B4GALT1 or B4GALT2 or B4GALT5 or B4GALT3 | -
MAR07344 | keratan sulfate I biosynthesis, precursor 9 + UDP-N-acetylglucosamine -> H+ + keratan sulfate I biosynthesis, precursor 10 + UDP | Golgi apparatus | - | B3GNT7 or B3GNT2 or B4GAT1 or QTGAL or B3GNT4 or B3GNT8 or B3GNT3 | -
MAR07345 | keratan sulfate I biosynthesis, precursor 10 + PAPS -> H+ + keratan sulfate I biosynthesis, precursor 11 + PAP | Golgi apparatus | 2.8.2.- | CHST5 or CHST4 or CHST2 or CHST6 | -
MAR07346 | keratan sulfate I biosynthesis, precursor 11 + UDP-galactose -> H+ + keratan sulfate I biosynthesis, precursor 12 + UDP | Golgi apparatus | - | B4GALT1 or B4GALT2 or B4GALT5 or B4GALT3 | -
MAR07347 | keratan sulfate I biosynthesis, precursor 12 + UDP-N-acetylglucosamine -> H+ + keratan sulfate I biosynthesis, precursor 13 + UDP | Golgi apparatus | - | B3GNT7 or B3GNT2 or B4GAT1 or QTGAL or B3GNT4 or B3GNT8 or B3GNT3 | -
MAR07348 | keratan sulfate I biosynthesis, precursor 13 + PAPS -> H+ + keratan sulfate I biosynthesis, precursor 14 + PAP | Golgi apparatus | 2.8.2.- | CHST5 or CHST4 or CHST2 or CHST6 | -
MAR07349 | keratan sulfate I biosynthesis, precursor 14 + UDP-galactose -> H+ + keratan sulfate I biosynthesis, precursor 15 + UDP | Golgi apparatus | - | B4GALT1 or B4GALT2 or B4GALT5 or B4GALT3 | -
MAR07350 | keratan sulfate I biosynthesis, precursor 15 + UDP-N-acetylglucosamine -> H+ + keratan sulfate I biosynthesis, precursor 16 + UDP | Golgi apparatus | - | B3GNT7 or B3GNT2 or B4GAT1 or QTGAL or B3GNT4 or B3GNT8 or B3GNT3 | -
MAR07351 | keratan sulfate I biosynthesis, precursor 16 + PAPS -> H+ + keratan sulfate I biosynthesis, precursor 17 + PAP | Golgi apparatus | 2.8.2.- | CHST5 or CHST4 or CHST2 or CHST6 | -
MAR07352 | keratan sulfate I biosynthesis, precursor 17 + UDP-galactose -> H+ + keratan sulfate I biosynthesis, precursor 18 + UDP | Golgi apparatus | - | B4GALT1 or B4GALT2 or B4GALT5 or B4GALT3 | -
MAR07353 | keratan sulfate I biosynthesis, precursor 18 + UDP-N-acetylglucosamine -> H+ + keratan sulfate I biosynthesis, precursor 19 + UDP | Golgi apparatus | - | B3GNT7 or B3GNT2 or B4GAT1 or QTGAL or B3GNT4 or B3GNT8 or B3GNT3 | -
MAR07354 | keratan sulfate I biosynthesis, precursor 19 + PAPS -> H+ + keratan sulfate I biosynthesis, precursor 20 + PAP | Golgi apparatus | 2.8.2.- | CHST5 or CHST4 or CHST2 or CHST6 | -
MAR07355 | keratan sulfate I biosynthesis, precursor 20 + UDP-galactose -> H+ + keratan sulfate I biosynthesis, precursor 21 + UDP | Golgi apparatus | - | B4GALT1 or B4GALT2 or B4GALT5 or B4GALT3 | -
MAR07356 | keratan sulfate I biosynthesis, precursor 21 + UDP-N-acetylglucosamine -> H+ + keratan sulfate I biosynthesis, precursor 22 + UDP | Golgi apparatus | - | B3GNT7 or B3GNT2 or B4GAT1 or QTGAL or B3GNT4 or B3GNT8 or B3GNT3 | -
MAR07357 | keratan sulfate I biosynthesis, precursor 22 + PAPS -> H+ + keratan sulfate I biosynthesis, precursor 23 + PAP | Golgi apparatus | 2.8.2.- | CHST5 or CHST4 or CHST2 or CHST6 | -
MAR07358 | keratan sulfate I biosynthesis, precursor 23 + UDP-galactose -> H+ + keratan sulfate I biosynthesis, precursor 24 + UDP | Golgi apparatus | - | B4GALT1 or B4GALT2 or B4GALT5 or B4GALT3 | -
MAR07359 | keratan sulfate I biosynthesis, precursor 24 + UDP-N-acetylglucosamine -> H+ + keratan sulfate I biosynthesis, precursor 25 + UDP | Golgi apparatus | - | B3GNT7 or B3GNT2 or B4GAT1 or QTGAL or B3GNT4 or B3GNT8 or B3GNT3 | -
MAR07360 | keratan sulfate I biosynthesis, precursor 25 + PAPS -> H+ + keratan sulfate I biosynthesis, precursor 26 + PAP | Golgi apparatus | 2.8.2.- | CHST5 or CHST4 or CHST2 or CHST6 | -
MAR07361 | keratan sulfate I biosynthesis, precursor 26 + UDP-galactose -> H+ + keratan sulfate I biosynthesis, precursor 27 + UDP | Golgi apparatus | - | B4GALT1 or B4GALT2 or B4GALT5 or B4GALT3 | -
MAR07362 | keratan sulfate I biosynthesis, precursor 27 + UDP-N-acetylglucosamine -> H+ + keratan sulfate I biosynthesis, precursor 28 + UDP | Golgi apparatus | - | B3GNT7 or B3GNT2 or B4GAT1 or QTGAL or B3GNT4 or B3GNT8 or B3GNT3 | -
MAR07363 | keratan sulfate I biosynthesis, precursor 28 + PAPS -> H+ + keratan sulfate I biosynthesis, precursor 29 + PAP | Golgi apparatus | 2.8.2.- | CHST5 or CHST4 or CHST2 or CHST6 | -
MAR07364 | keratan sulfate I biosynthesis, precursor 29 + UDP-galactose -> H+ + keratan sulfate I biosynthesis, precursor 30 + UDP | Golgi apparatus | - | B4GALT1 or B4GALT2 or B4GALT5 or B4GALT3 | -
MAR07365 | keratan sulfate I biosynthesis, precursor 30 + UDP-N-acetylglucosamine -> H+ + keratan sulfate I biosynthesis, precursor 31 + UDP | Golgi apparatus | - | B3GNT7 or B3GNT2 or B4GAT1 or QTGAL or B3GNT4 or B3GNT8 or B3GNT3 | -
MAR07366 | keratan sulfate I biosynthesis, precursor 31 + PAPS -> H+ + keratan sulfate I biosynthesis, precursor 32 + PAP | Golgi apparatus | 2.8.2.- | CHST5 or CHST4 or CHST2 or CHST6 | -
MAR07367 | keratan sulfate I biosynthesis, precursor 32 + UDP-galactose -> H+ + keratan sulfate I biosynthesis, precursor 33 + UDP | Golgi apparatus | - | B4GALT1 or B4GALT2 or B4GALT5 or B4GALT3 | -
MAR07368 | keratan sulfate I biosynthesis, precursor 33 + UDP-N-acetylglucosamine -> H+ + keratan sulfate I biosynthesis, precursor 34 + UDP | Golgi apparatus | - | B3GNT7 or B3GNT2 or B4GAT1 or QTGAL or B3GNT4 or B3GNT8 or B3GNT3 | -
MAR07369 | keratan sulfate I biosynthesis, precursor 34 + PAPS -> H+ + keratan sulfate I biosynthesis, precursor 35 + PAP | Golgi apparatus | 2.8.2.- | CHST5 or CHST4 or CHST2 or CHST6 | -
MAR07370 | keratan sulfate I biosynthesis, precursor 35 + UDP-galactose -> H+ + keratan sulfate I biosynthesis, precursor 36 + UDP | Golgi apparatus | - | B4GALT1 or B4GALT2 or B4GALT5 or B4GALT3 | -
MAR07371 | keratan sulfate I biosynthesis, precursor 36 + PAPS -> H+ + keratan sulfate I + PAP | Golgi apparatus | 2.8.2.17, 2.8.2.21 | CHST3 or CHST7 or CHST1 | -
MAR07442 | CMP-N-acetylneuraminate + core 2 -> CMP + H+ + keratan sulfate II biosynthesis, precursor 1 | Golgi apparatus | 2.4.99.4 | ST3GAL1 or ST3GAL4 or ST3GAL2 | -
MAR07443 | keratan sulfate II biosynthesis, precursor 1 + UDP-galactose -> H+ + keratan sulfate II biosynthesis, precursor 2 + UDP | Golgi apparatus | - | B4GALT1 or B4GALT2 or B4GALT5 or B4GALT3 | -
MAR07444 | keratan sulfate II biosynthesis, precursor 2 + UDP-N-acetylglucosamine -> H+ + keratan sulfate II biosynthesis, precursor 3 + UDP | Golgi apparatus | - | B3GNT7 or B3GNT2 or B4GAT1 or QTGAL or B3GNT4 or B3GNT8 or B3GNT3 | -
MAR07445 | keratan sulfate II biosynthesis, precursor 3 + UDP-galactose -> H+ + keratan sulfate II biosynthesis, precursor 4 + UDP | Golgi apparatus | - | B4GALT1 or B4GALT2 or B4GALT5 or B4GALT3 | -
MAR07446 | keratan sulfate II biosynthesis, precursor 4 + UDP-N-acetylglucosamine -> H+ + keratan sulfate II biosynthesis, precursor 5 + UDP | Golgi apparatus | - | B3GNT7 or B3GNT2 or B4GAT1 or QTGAL or B3GNT4 or B3GNT8 or B3GNT3 | -
MAR07447 | keratan sulfate II biosynthesis, precursor 5 + PAPS -> H+ + keratan sulfate II biosynthesis, precursor 6 + PAP | Golgi apparatus | 2.8.2.- | CHST5 or CHST4 or CHST2 or CHST6 | -
MAR07448 | keratan sulfate II biosynthesis, precursor 6 + UDP-galactose -> H+ + keratan sulfate II biosynthesis, precursor 7 + UDP | Golgi apparatus | - | B4GALT1 or B4GALT2 or B4GALT5 or B4GALT3 | -
MAR07449 | keratan sulfate II biosynthesis, precursor 7 + UDP-N-acetylglucosamine -> H+ + keratan sulfate II biosynthesis, precursor 8 + UDP | Golgi apparatus | - | B3GNT7 or B3GNT2 or B4GAT1 or QTGAL or B3GNT4 or B3GNT8 or B3GNT3 | -
MAR07450 | keratan sulfate II biosynthesis, precursor 8 + PAPS -> H+ + keratan sulfate II biosynthesis, precursor 9 + PAP | Golgi apparatus | 2.8.2.- | CHST5 or CHST4 or CHST2 or CHST6 | -
MAR07451 | keratan sulfate II biosynthesis, precursor 9 + UDP-galactose -> H+ + keratan sulfate II biosynthesis, precursor 10 + UDP | Golgi apparatus | - | B4GALT1 or B4GALT2 or B4GALT5 or B4GALT3 | -
MAR07452 | keratan sulfate II biosynthesis, precursor 10 + PAPS -> H+ + keratan sulfate II (core 2-linked) + PAP | Golgi apparatus | 2.8.2.17, 2.8.2.21 | CHST3 or CHST7 or CHST1 | -
MAR07471 | core 4 + 2 UDP-galactose -> 2 H+ + keratan sulfate II (core 4-linked), biosynthesis, precursor 1 + 2 UDP | Golgi apparatus | - | B4GALT1 or B4GALT2 or B4GALT5 or B4GALT3 | -
MAR07472 | CMP-N-acetylneuraminate + keratan sulfate II (core 4-linked), biosynthesis, precursor 1 -> CMP + H+ + keratan sulfate II (core 4-linked), biosynthesis, precursor 2 | Golgi apparatus | 2.4.99.4 | ST3GAL1 or ST3GAL4 or ST3GAL2 | -
MAR07473 | keratan sulfate II (core 4-linked), biosynthesis, precursor 2 + UDP-N-acetylglucosamine -> H+ + keratan sulfate II (core 4-linked), biosynthesis, precursor 3 + UDP | Golgi apparatus | - | B3GNT7 or B3GNT2 or B4GAT1 or QTGAL or B3GNT4 or B3GNT8 or B3GNT3 | -
MAR07474 | keratan sulfate II (core 4-linked), biosynthesis, precursor 3 + UDP-galactose -> H+ + keratan sulfate II (core 4-linked), biosynthesis, precursor 4 + UDP | Golgi apparatus | - | B4GALT1 or B4GALT2 or B4GALT5 or B4GALT3 | -
MAR07475 | keratan sulfate II (core 4-linked), biosynthesis, precursor 4 + UDP-N-acetylglucosamine -> H+ + keratan sulfate II (core 4-linked), biosynthesis, precursor 5 + UDP | Golgi apparatus | - | B3GNT7 or B3GNT2 or B4GAT1 or QTGAL or B3GNT4 or B3GNT8 or B3GNT3 | -
MAR07476 | keratan sulfate II (core 4-linked), biosynthesis, precursor 5 + PAPS -> H+ + keratan sulfate II (core 4-linked), biosynthesis, precursor 6 + PAP | Golgi apparatus | 2.8.2.- | CHST5 or CHST4 or CHST2 or CHST6 | -
MAR07477 | keratan sulfate II (core 4-linked), biosynthesis, precursor 6 + UDP-galactose -> H+ + keratan sulfate II (core 4-linked), biosynthesis, precursor 7 + UDP | Golgi apparatus | - | B4GALT1 or B4GALT2 or B4GALT5 or B4GALT3 | -
MAR07478 | keratan sulfate II (core 4-linked), biosynthesis, precursor 7 + UDP-N-acetylglucosamine -> H+ + keratan sulfate II (core 4-linked), biosynthesis, precursor 8 + UDP | Golgi apparatus | - | B3GNT7 or B3GNT2 or B4GAT1 or QTGAL or B3GNT4 or B3GNT8 or B3GNT3 | -
MAR07479 | keratan sulfate II (core 4-linked), biosynthesis, precursor 8 + PAPS -> H+ + keratan sulfate II (core 4-linked), biosynthesis, precursor 9 + PAP | Golgi apparatus | 2.8.2.- | CHST5 or CHST4 or CHST2 or CHST6 | -
MAR07480 | keratan sulfate II (core 4-linked), biosynthesis, precursor 9 + UDP-galactose -> H+ + keratan sulfate II (core 4-linked), biosynthesis, precursor 10 + UDP | Golgi apparatus | - | B4GALT1 or B4GALT2 or B4GALT5 or B4GALT3 | -
MAR07481 | keratan sulfate II (core 4-linked), biosynthesis, precursor 10 + PAPS -> H+ + keratan sulfate II (core 4-linked) + PAP | Golgi apparatus | 2.8.2.17, 2.8.2.21 | CHST3 or CHST7 or CHST1 | -

Genes: ST3GAL4, ST3GAL3, B3GNT7, B3GNT2, B4GAT1, QTGAL, B3GNT4, B3GNT8, B3GNT3, B4GALT1, B4GALT2, B4GALT5, B4GALT3, CHST5, CHST4, CHST2, CHST6, CHST3, CHST7, CHST1, ST3GAL1, ST3GAL2

Subsystem: Keratan sulfate biosynthesis